A KEGG organism pathway
Organism: Psychrobacillus psychrodurans (Prokaryotes > Bacteria > Bacilli > Psychrobacillus) (part 2 of 2)
Derived from the reference map by orthology, which does not show that the pathway is active here.

Further reactions:
* Propanoyl-CoA + Acetyl-CoA <=> 2-Methylacetoacetyl-CoA. Propanoyl-CoA + Acetyl-CoA <=> CoA + 2-Methylacetoacetyl-CoA (R00927, EC 2.3.1.16). Catalysed by acetyl-CoA acyltransferase: ACQCPR_02810, ACQCPR_13625.
* cis-beta-D-Glucosyl-2-hydroxycinnamate <=> cis-2-Hydroxycinnamate. cis-beta-D-Glucosyl-2-hydroxycinnamate + H2O <=> cis-2-Hydroxycinnamate + D-Glucose (R04998, EC 3.2.1.21). Catalysed by beta-glucosidase: ACQCPR_13750.
* Acetaldehyde <=> Acetate. Acetaldehyde + NADP+ + H2O <=> Acetate + NADPH + H+ (R00711, EC 1.2.1.-). Catalysed by aldehyde dehydrogenase: adh (ACQCPR_19455).
* Malonyl-CoA <=> Dodecanoyl-[acyl-carrier protein]. Malonyl-CoA + Acetyl-CoA <=> Dodecanoyl-[acyl-carrier protein] (R11671). Catalysed by 3-oxoacyl-[acyl-carrier protein] reductase: ACQCPR_04175, fabG (ACQCPR_06315), ymfI (ACQCPR_06795); enoyl-[acyl-carrier protein] reductase I: fabI (ACQCPR_18315); [acyl-carrier-protein] S-malonyltransferase: fabD.
* Oxaloacetate <=> Phosphoenolpyruvate. ATP + Oxaloacetate <=> ADP + Phosphoenolpyruvate + CO2 (R00341, EC 4.1.1.49). Catalysed by phosphoenolpyruvate carboxykinase (ATP): pckA (ACQCPR_12815).
* sn-Glycerol 1-phosphate <=> Heptaprenylglyceryl phosphate. sn-Glycerol 1-phosphate + all-trans-Heptaprenyl diphosphate <=> Heptaprenylglyceryl phosphate + Diphosphate (R12699, EC 2.5.1.-). Catalysed by heptaprenylglyceryl phosphate synthase: ACQCPR_16140.
* Heptaprenylglycerol <=> Diacetylheptaprenylglycerol. Heptaprenylglycerol + 2 Acetyl-CoA <=> Diacetylheptaprenylglycerol + 2 CoA (R12701, EC 2.3.1.-). Catalysed by heptaprenylglycerol acetyltransferase: ACQCPR_14485.
* Pyruvate <=> Phosphoenolpyruvate. ATP + Pyruvate <=> ADP + Phosphoenolpyruvate (R00200, EC 2.7.1.40). Catalysed by pyruvate kinase: pyk (ACQCPR_12265).
* Pyruvate <=> Acetyl-CoA. Pyruvate + CoA + NAD+ <=> Acetyl-CoA + CO2 + NADH + H+ (R00209, EC 1.2.1.104). Catalysed by pyruvate dehydrogenase E1 component subunit alpha: pdhA (ACQCPR_05695); pyruvate dehydrogenase E1 component subunit beta: ACQCPR_05700; dihydrolipoyl dehydrogenase: lpdA; pyruvate dehydrogenase E2 component (dihydrolipoyllysine-residue acetyltransferase): ACQCPR_05705.
* Pyruvate <=> Acetyl-CoA. 2 Reduced ferredoxin + Acetyl-CoA + CO2 + 2 H+ <=> 2 Oxidized ferredoxin + Pyruvate + CoA (R01196, EC 1.2.7.11). Catalysed by 2-oxoglutarate/2-oxoacid ferredoxin oxidoreductase subunit alpha: ACQCPR_06840; 2-oxoglutarate/2-oxoacid ferredoxin oxidoreductase subunit beta: ACQCPR_06845.
* L-Tyrosine <=> 3-(4-Hydroxyphenyl)pyruvate. L-Tyrosine + H2O + Oxygen <=> 3-(4-Hydroxyphenyl)pyruvate + Ammonia + Hydrogen peroxide (R00729, EC 1.4.3.2). Catalysed by L-amino-acid oxidase: ACQCPR_18775.
* L-Tyrosine <=> 3-(4-Hydroxyphenyl)pyruvate. L-Tyrosine + 2-Oxoglutarate <=> 3-(4-Hydroxyphenyl)pyruvate + L-Glutamate (R00734, EC 2.6.1.9). Catalysed by histidinol-phosphate aminotransferase: hisC.
* Dimethylallyl diphosphate <=> tRNA containing 6-isopentenyladenosine. Dimethylallyl diphosphate + tRNA adenine <=> Diphosphate + tRNA containing 6-isopentenyladenosine (R01122, EC 2.5.1.75). Catalysed by tRNA dimethylallyltransferase: miaA (ACQCPR_07365).
* Dimethylallyl diphosphate <=> 1-Hydroxy-2-methyl-2-butenyl 4-diphosphate. Dimethylallyl diphosphate + 2 Oxidized ferredoxin + H2O <=> 1-Hydroxy-2-methyl-2-butenyl 4-diphosphate + 2 Reduced ferredoxin + 2 H+ (R08210, EC 1.17.7.4). Catalysed by 4-hydroxy-3-methylbut-2-en-1-yl diphosphate reductase: ACQCPR_11130.
* Menaquinone <=> Menaquinol. Menaquinone + H+ + NADH <=> Menaquinol + NAD+ (R02964, EC 1.6.5.2). Catalysed by NAD(P)H dehydrogenase (quinone): ACQCPR_16995.
* Phylloquinol <=> Phylloquinone. Phylloquinone + NADH + H+ <=> Phylloquinol + NAD+ (R03816, EC 1.6.5.2). Catalysed by NAD(P)H dehydrogenase (quinone): ACQCPR_16995.
* L-Valine <=> 3-Methyl-2-oxobutanoic acid. L-Valine + H2O + NAD+ <=> 3-Methyl-2-oxobutanoic acid + Ammonia + NADH + H+ (R01434, EC 1.4.1.9). Catalysed by leucine dehydrogenase: bcd (ACQCPR_10730).
* L-Isoleucine <=> (S)-3-Methyl-2-oxopentanoic acid. L-Isoleucine + NAD+ + H2O <=> (S)-3-Methyl-2-oxopentanoic acid + Ammonia + NADH + H+ (R02196, EC 1.4.1.9). Catalysed by leucine dehydrogenase: bcd.
* 2-Oxoglutarate <=> Succinyl-CoA. 2 Reduced ferredoxin + Succinyl-CoA + CO2 + 2 H+ <=> 2 Oxidized ferredoxin + 2-Oxoglutarate + CoA (R01197, EC 1.2.7.11, 1.2.7.3). Catalysed by 2-oxoglutarate/2-oxoacid ferredoxin oxidoreductase subunit alpha: ACQCPR_06840; 2-oxoglutarate/2-oxoacid ferredoxin oxidoreductase subunit beta: ACQCPR_06845.
* 2-Oxoglutarate <=> Succinyl-CoA. 2-Oxoglutarate + CoA + NAD+ <=> Succinyl-CoA + CO2 + NADH + H+ (R08549, EC 1.2.1.105). Catalysed by 2-oxoglutarate dehydrogenase E1 component: ACQCPR_08675; dihydrolipoyl dehydrogenase: lpdA; 2-oxoglutarate dehydrogenase E2 component (dihydrolipoamide succinyltransferase): odhB (ACQCPR_08680).
* L-Glutamate <=> 2-Oxoglutarate. 2 L-Glutamate + NADP+ <=> L-Glutamine + 2-Oxoglutarate + NADPH + H+ (R00114, EC 1.4.1.13). Catalysed by glutamate synthase (NADPH) large chain: gltB (ACQCPR_08145); glutamate synthase (NADPH) small chain: gltD (ACQCPR_08150).
* L-Glutamate <=> N-Acetyl-L-glutamate. Acetyl-CoA + L-Glutamate <=> CoA + N-Acetyl-L-glutamate (R00259, EC 2.3.1.1). Catalysed by glutamate N-acetyltransferase / amino-acid N-acetyltransferase: argJ (ACQCPR_03725).
* N-Acetyl-L-glutamate <=> N-Acetyl-L-glutamate 5-phosphate. ATP + N-Acetyl-L-glutamate <=> ADP + N-Acetyl-L-glutamate 5-phosphate (R02649, EC 2.7.2.8). Catalysed by acetylglutamate kinase: argB (ACQCPR_03730).
* Links L-2,4-Diaminobutanoate and 1,3-Diaminopropane. L-2,4-Diaminobutanoate <=> 1,3-Diaminopropane + CO2 (R07650, EC 4.1.1.86). Catalysed by L-2,4-diaminobutyrate decarboxylase: ACQCPR_01170.
* Uroporphyrinogen I <=> Coproporphyrinogen I. Uroporphyrinogen I <=> Coproporphyrinogen I + 4 CO2 (R04972, EC 4.1.1.37). Catalysed by uroporphyrinogen decarboxylase: hemE.
* Coproporphyrinogen III <=> Coproporphyrin III. Coproporphyrinogen III + 3 Oxygen <=> Coproporphyrin III + 3 Hydrogen peroxide (R04178, EC 1.3.3.15). Catalysed by protoporphyrinogen/coproporphyrinogen III oxidase: ACQCPR_16365.
* Heme <=> Heme O. Heme + H2O + trans,trans-Farnesyl diphosphate <=> Heme O + Diphosphate (R07411, EC 2.5.1.141). Catalysed by heme o synthase: cyoE (ACQCPR_05825).
* Heme O <=> Heme A. Heme O + H2O + 2 Acceptor <=> Heme A + 2 Reduced acceptor (R07412, EC 1.17.99.9). Catalysed by heme a synthase: ACQCPR_05820.
* Heme <=> 5-Oxo-delta-bilirubin. Heme + 5 Reduced acceptor + 4 Oxygen <=> 5-Oxo-delta-bilirubin + Fe2+ + Formaldehyde + 5 Acceptor + 4 H2O (R10468, EC 1.14.99.48). Catalysed by heme oxygenase (staphylobilin-producing): ACQCPR_17730.
* 3-Phospho-D-glycerate <=> 3-Phospho-D-glyceroyl phosphate. ATP + 3-Phospho-D-glycerate <=> ADP + 3-Phospho-D-glyceroyl phosphate (R01512, EC 2.7.2.3). Catalysed by phosphoglycerate kinase: ACQCPR_14345.
* 3-Phospho-D-glycerate <=> 3-Phosphonooxypyruvate. 3-Phospho-D-glycerate + NAD+ <=> 3-Phosphonooxypyruvate + NADH + H+ (R01513, EC 1.1.1.95). Catalysed by D-3-phosphoglycerate dehydrogenase / 2-oxoglutarate reductase: ACQCPR_03995, serA (ACQCPR_15540).
* L-Serine <=> Pyruvate. L-Serine <=> Pyruvate + Ammonia (R00220, EC 4.3.1.17, 4.3.1.19). Catalysed by L-serine dehydratase: sdaAB (ACQCPR_06285), sdaAA (ACQCPR_06290); threonine dehydratase: ACQCPR_04950, ilvA (ACQCPR_08105).
* L-Serine <=> O-Phospho-L-serine. O-Phospho-L-serine + H2O <=> L-Serine + Orthophosphate (R00582, EC 3.1.3.3). Catalysed by phosphoserine phosphatase: ACQCPR_15535.
* O-Phospho-L-serine <=> 3-Phosphonooxypyruvate. O-Phospho-L-serine + 2-Oxoglutarate <=> 3-Phosphonooxypyruvate + L-Glutamate (R04173, EC 2.6.1.52). Catalysed by phosphoserine aminotransferase: serC (ACQCPR_09485).
* L-Cystathionine <=> L-Cysteine. L-Cystathionine + H2O <=> L-Cysteine + Ammonia + 2-Oxobutanoate (R01001, EC 4.4.1.1). Catalysed by cystathionine gamma-lyase / homocysteine desulfhydrase: ACQCPR_14590.
* L-Cystathionine <=> L-Homocysteine. L-Cystathionine + H2O <=> L-Homocysteine + Ammonia + Pyruvate (R01286, EC 4.4.1.13). Catalysed by cysteine-S-conjugate beta-lyase: metC (ACQCPR_02840); cysteine-S-conjugate beta-lyase: ACQCPR_13090.
* L-Homocysteine <=> L-Methionine. 5-Methyltetrahydrofolate + L-Homocysteine <=> Tetrahydrofolate + L-Methionine (R00946, EC 2.1.1.13). Catalysed by 5-methyltetrahydrofolate--homocysteine methyltransferase: metH (ACQCPR_16350); methionine synthase / methylenetetrahydrofolate reductase (NADH): ACQCPR_16355.
* 2-(2'-Methylthio)ethylmalic acid <=> 3-(2'-Methylthio)ethylmalic acid (R08620, EC 4.2.1.170). Catalysed by 3-isopropylmalate/(R)-2-methylmalate dehydratase large subunit: leuC.
* 2-Oxo-5-methylthiopentanoic acid <=> Homomethionine. 2-Oxo-5-methylthiopentanoic acid + L-Amino acid <=> Homomethionine + 2-Oxo acid (R08622, EC 2.6.1.-). Catalysed by branched-chain amino acid aminotransferase: ACQCPR_04505.
* D-Glycerate <=> 2-Phospho-D-glycerate. D-Glycerate + ATP <=> 2-Phospho-D-glycerate + ADP (R08572, EC 2.7.1.165). Catalysed by glycerate 2-kinase: ACQCPR_04500.
* 2-Phospho-D-glycerate <=> Phosphoenolpyruvate. 2-Phospho-D-glycerate <=> Phosphoenolpyruvate + H2O (R00658, EC 4.2.1.11). Catalysed by enolase 1/2/3: eno (ACQCPR_14330).
* 2-Phospho-D-glycerate <=> 3-Phospho-D-glycerate (R01518, EC 5.4.2.11, 5.4.2.12). Catalysed by 2,3-bisphosphoglycerate-dependent phosphoglycerate mutase: ACQCPR_18555; 2,3-bisphosphoglycerate-independent phosphoglycerate mutase: gpmI (ACQCPR_14335).
* Ammonia <=> L-Glutamine. L-Glutamine + H2O <=> L-Glutamate + Ammonia (R00256, EC 3.5.1.2, 6.3.5.5). Catalysed by glutaminase: ACQCPR_07040; carbamoyl-phosphate synthase large subunit: carB; carbamoyl-phosphate synthase small subunit: carA; phosphoribosylformylglycinamidine synthase subunit PurQ / glutaminase: purQ (ACQCPR_16190).
* L-Proline <=> (S)-1-Pyrroline-5-carboxylate. L-Proline + NAD+ <=> (S)-1-Pyrroline-5-carboxylate + NADH + H+ (R01248, EC 1.5.1.2). Catalysed by pyrroline-5-carboxylate reductase: proC (ACQCPR_09800).
* L-Proline <=> (S)-1-Pyrroline-5-carboxylate. L-Proline + NADP+ <=> (S)-1-Pyrroline-5-carboxylate + NADPH + H+ (R01251, EC 1.5.1.2). Catalysed by pyrroline-5-carboxylate reductase: proC.
* L-Proline <=> (S)-1-Pyrroline-5-carboxylate. L-Proline + Quinone <=> (S)-1-Pyrroline-5-carboxylate + Hydroquinone (R01253, EC 1.5.5.2). Catalysed by proline dehydrogenase: ACQCPR_04540.
* ATP + Glycerol <=> ADP + sn-Glycerol 3-phosphate (R00847, EC 2.7.1.30). Catalysed by glycerol kinase: glpK (ACQCPR_07350), glpK (ACQCPR_16030).
* CDP-diacylglycerol <=> Phosphatidylserine. CDP-diacylglycerol + L-Serine <=> CMP + Phosphatidylserine (R01800, EC 2.7.8.8). Catalysed by CDP-diacylglycerol---serine O-phosphatidyltransferase: pssA (ACQCPR_11385).
* Phosphatidylserine <=> Phosphatidylethanolamine. Phosphatidylserine <=> Phosphatidylethanolamine + CO2 (R02055, EC 4.1.1.65). Catalysed by phosphatidylserine decarboxylase: ACQCPR_11380.
* Phosphatidate <=> CDP-diacylglycerol. CTP + Phosphatidate <=> Diphosphate + CDP-diacylglycerol (R01799, EC 2.7.7.41). Catalysed by phosphatidate cytidylyltransferase: ACQCPR_06645.
* Phosphatidate <=> 1-Acyl-sn-glycerol 3-phosphate. Phosphatidate + CoA <=> 1-Acyl-sn-glycerol 3-phosphate + Acyl-CoA (R02241, EC 2.3.1.51). Catalysed by 1-acyl-sn-glycerol-3-phosphate acyltransferase: ACQCPR_07715, ACQCPR_08580.
* 1,2-Diacyl-sn-glycerol <=> Phosphatidate. ATP + 1,2-Diacyl-sn-glycerol <=> ADP + Phosphatidate (R02240, EC 2.7.1.107). Catalysed by diacylglycerol kinase (ATP): ACQCPR_16095.
* ADP <=> ATP. ATP + NDP <=> ADP + Nucleoside triphosphate (R00331, EC 2.7.4.6). Catalysed by nucleoside-diphosphate kinase: ndk (ACQCPR_07780).
* L-Ornithine <=> L-Glutamate 5-semialdehyde. L-Ornithine + 2-Oxoglutarate <=> L-Glutamate 5-semialdehyde + L-Glutamate (R00667, EC 2.6.1.13). Catalysed by ornithine--oxo-acid transaminase: ACQCPR_13045.
* N-Acetyl-L-glutamate 5-semialdehyde <=> N-Acetyl-L-glutamate 5-phosphate. N-Acetyl-L-glutamate 5-semialdehyde + Orthophosphate + NADP+ <=> N-Acetyl-L-glutamate 5-phosphate + NADPH + H+ (R03443, EC 1.2.1.38). Catalysed by N-acetyl-gamma-glutamyl-phosphate reductase: argC (ACQCPR_03720).
* S-Adenosylmethioninamine + Putrescine <=> Spermidine. S-Adenosylmethioninamine + Putrescine <=> 5'-Methylthioadenosine + Spermidine (R01920, EC 2.5.1.16). Catalysed by spermidine synthase: speE (ACQCPR_03275).
* sn-Glycerol 3-phosphate <=> Glycerone phosphate. sn-Glycerol 3-phosphate + NAD+ <=> Glycerone phosphate + NADH + H+ (R00842, EC 1.1.1.94). Catalysed by glycerol-3-phosphate dehydrogenase (NAD(P)+): ACQCPR_07730.
* sn-Glycerol 3-phosphate <=> Glycerone phosphate. sn-Glycerol 3-phosphate + NADP+ <=> Glycerone phosphate + NADPH + H+ (R00844, EC 1.1.1.94). Catalysed by glycerol-3-phosphate dehydrogenase (NAD(P)+): ACQCPR_07730.
* sn-Glycerol 3-phosphate <=> Glycerone phosphate. sn-Glycerol 3-phosphate + FAD <=> Glycerone phosphate + FADH2 (R00848, EC 1.1.5.3). Catalysed by glycerol-3-phosphate dehydrogenase: ACQCPR_07355, ACQCPR_16025.
* sn-Glycerol 3-phosphate <=> 1-Acyl-sn-glycerol 3-phosphate. Acyl phosphate + sn-Glycerol 3-phosphate <=> 1-Acyl-sn-glycerol 3-phosphate + Orthophosphate (R12241, EC 2.3.1.275). Catalysed by acyl phosphate:glycerol-3-phosphate acyltransferase: ACQCPR_01150, plsY (ACQCPR_09370).
* D-Ribulose 5-phosphate <=> D-Xylulose 5-phosphate (R01529, EC 5.1.3.1). Catalysed by ribulose-phosphate 3-epimerase: rpe (ACQCPR_06255).
* 2-Polyprenyl-6-methoxy-1,4-benzoquinone <=> 2-Polyprenyl-3-methyl-6-methoxy-1,4-benzoquinone. 2-Polyprenyl-6-methoxy-1,4-benzoquinone + S-Adenosyl-L-methionine <=> 2-Polyprenyl-3-methyl-6-methoxy-1,4-benzoquinone + S-Adenosyl-L-homocysteine (R08774). Catalysed by demethylmenaquinone methyltransferase / 2-methoxy-6-polyprenyl-1,4-benzoquinol methylase: ACQCPR_07770.
* D-Fructose 6-phosphate <=> D-Fructose 1,6-bisphosphate. ATP + D-Fructose 6-phosphate <=> ADP + D-Fructose 1,6-bisphosphate (R00756, EC 2.7.1.11). Catalysed by 6-phosphofructokinase 1: pfkA (ACQCPR_12270).
* D-Fructose 1,6-bisphosphate <=> Glycerone phosphate + D-Glyceraldehyde 3-phosphate (R01068, EC 4.1.2.13). Catalysed by fructose-bisphosphate aldolase, class II: ACQCPR_03420.
* D-Glyceraldehyde 3-phosphate <=> Glycerone phosphate (R01015, EC 5.3.1.1). Catalysed by triosephosphate isomerase (TIM): tpiA (ACQCPR_14340).
* D-Glyceraldehyde 3-phosphate <=> 3-Phospho-D-glyceroyl phosphate. D-Glyceraldehyde 3-phosphate + Orthophosphate + NAD+ <=> 3-Phospho-D-glyceroyl phosphate + NADH + H+ (R01061, EC 1.2.1.12, 1.2.1.59). Catalysed by glyceraldehyde 3-phosphate dehydrogenase (phosphorylating): gap (ACQCPR_14350); glyceraldehyde-3-phosphate dehydrogenase (NAD(P)+) (phosphorylating): ACQCPR_12190.
* D-Glyceraldehyde 3-phosphate <=> 3-Phospho-D-glyceroyl phosphate. D-Glyceraldehyde 3-phosphate + Orthophosphate + NADP+ <=> 3-Phospho-D-glyceroyl phosphate + NADPH + H+ (R01063, EC 1.2.1.59). Catalysed by glyceraldehyde-3-phosphate dehydrogenase (NAD(P)+) (phosphorylating): ACQCPR_12190.
* D-Glyceraldehyde 3-phosphate + D-Fructose 6-phosphate <=> D-Erythrose 4-phosphate + D-Xylulose 5-phosphate. D-Fructose 6-phosphate + D-Glyceraldehyde 3-phosphate <=> D-Erythrose 4-phosphate + D-Xylulose 5-phosphate (R01067, EC 2.2.1.1). Catalysed by transketolase: ACQCPR_04240, ACQCPR_04245, tkt (ACQCPR_07485).
* D-Glyceraldehyde 3-phosphate + Sedoheptulose 7-phosphate <=> D-Xylulose 5-phosphate + D-Ribose 5-phosphate. Sedoheptulose 7-phosphate + D-Glyceraldehyde 3-phosphate <=> D-Ribose 5-phosphate + D-Xylulose 5-phosphate (R01641, EC 2.2.1.1). Catalysed by transketolase: ACQCPR_04240, ACQCPR_04245, tkt.
* D-Ribose 5-phosphate <=> 5-Phospho-alpha-D-ribose 1-diphosphate. ATP + D-Ribose 5-phosphate <=> AMP + 5-Phospho-alpha-D-ribose 1-diphosphate (R01049, EC 2.7.6.1). Catalysed by ribose-phosphate pyrophosphokinase: ACQCPR_00270.
* D-Ribose 5-phosphate <=> D-Ribulose 5-phosphate (R01056, EC 5.3.1.6). Catalysed by ribose 5-phosphate isomerase B: rpiB (ACQCPR_03490).
* D-Glyceraldehyde 3-phosphate + Sedoheptulose 7-phosphate <=> D-Erythrose 4-phosphate + D-Fructose 6-phosphate. Sedoheptulose 7-phosphate + D-Glyceraldehyde 3-phosphate <=> D-Erythrose 4-phosphate + D-Fructose 6-phosphate (R08575, EC 2.2.1.2). Catalysed by transaldolase: fsa (ACQCPR_03425).
* D-Fructose 6-phosphate <=> D-Fructose 1,6-bisphosphate. D-Fructose 1,6-bisphosphate + H2O <=> D-Fructose 6-phosphate + Orthophosphate (R00762, EC 3.1.3.11). Catalysed by fructose-1,6-bisphosphatase II: glpX (ACQCPR_03435).
* 2-Oxoadipate <=> Glutaryl-CoA. 2-Oxoadipate + CoA + NAD+ <=> Glutaryl-CoA + CO2 + NADH + H+ (R01933, EC 1.2.1.-). Catalysed by dihydrolipoyl dehydrogenase: lpdA; 2-oxoglutarate dehydrogenase E2 component (dihydrolipoamide succinyltransferase): odhB.
* Indole <=> L-Tryptophan. L-Serine + Indole <=> L-Tryptophan + H2O (R00674, EC 4.2.1.20). Catalysed by tryptophan synthase alpha chain: trpA; tryptophan synthase beta chain: trpB.
* S-Adenosyl-L-methionine <=> S-Adenosylmethioninamine. S-Adenosyl-L-methionine + H+ <=> S-Adenosylmethioninamine + CO2 (R00178, EC 4.1.1.50). Catalysed by S-adenosylmethionine decarboxylase: speD (ACQCPR_12185).
* 2,3,4,5-Tetrahydrodipicolinate <=> N-Acetyl-L-2-amino-6-oxopimelate. 2,3,4,5-Tetrahydrodipicolinate + Acetyl-CoA + H2O <=> N-Acetyl-L-2-amino-6-oxopimelate + CoA (R04364, EC 2.3.1.89). Catalysed by tetrahydrodipicolinate N-acetyltransferase: dapD (ACQCPR_18160).
* L-Arginine <=> Urea + L-Ornithine. L-Arginine + H2O <=> L-Ornithine + Urea (R00551, EC 3.5.3.1). Catalysed by arginase: rocF (ACQCPR_18820).
* L-Arginine <=> Agmatine. L-Arginine <=> Agmatine + CO2 (R00566, EC 4.1.1.19). Catalysed by arginine decarboxylase: ACQCPR_05750.
* Agmatine <=> Putrescine. Agmatine + H2O <=> Putrescine + Urea (R01157, EC 3.5.3.11). Catalysed by agmatinase: speB (ACQCPR_03280).
* Propanoyl-CoA <=> (S)-Methylmalonyl-CoA. ATP + Propanoyl-CoA + HCO3- <=> ADP + Orthophosphate + (S)-Methylmalonyl-CoA (R01859, EC 6.4.1.3). Catalysed by propionyl-CoA carboxylase beta subunit: ACQCPR_09850.
* Prephenate <=> 3-(4-Hydroxyphenyl)pyruvate. Prephenate + NAD+ <=> 3-(4-Hydroxyphenyl)pyruvate + CO2 + NADH + H+ (R01728, EC 1.3.1.12). Catalysed by prephenate dehydrogenase: ACQCPR_07810.
* Isocitrate <=> Oxalosuccinate. Isocitrate + NADP+ <=> Oxalosuccinate + NADPH + H+ (R01899, EC 1.1.1.42). Catalysed by isocitrate dehydrogenase: icd (ACQCPR_12245).
* Oxalosuccinate <=> 2-Oxoglutarate. Oxalosuccinate <=> 2-Oxoglutarate + CO2 (R00268, EC 1.1.1.42). Catalysed by isocitrate dehydrogenase: icd.
* (S)-Malate <=> Oxaloacetate. (S)-Malate + Quinone <=> Oxaloacetate + Hydroquinone (R00361, EC 1.1.5.4). Catalysed by malate dehydrogenase (quinone): ACQCPR_19660.
* (S)-Malate <=> Fumarate. (S)-Malate <=> Fumarate + H2O (R01082, EC 4.2.1.2). Catalysed by fumarate hydratase, class I: ACQCPR_15395; fumarate hydratase, class II: fumC (ACQCPR_17860).
* D-Glucose 1-phosphate <=> alpha-D-Glucose 6-phosphate (R00959, EC 5.4.2.2). Catalysed by phosphoglucomutase: ACQCPR_14985.
* alpha-D-Glucose 6-phosphate <=> beta-D-Glucose 6-phosphate (R02739, EC 5.3.1.9). Catalysed by glucose-6-phosphate isomerase: ACQCPR_01535.
* alpha-D-Glucose 6-phosphate <=> beta-D-Fructose 6-phosphate (R02740, EC 5.3.1.9). Catalysed by glucose-6-phosphate isomerase: ACQCPR_01535.
* alpha-D-Glucose 6-phosphate <=> D-Fructose 6-phosphate (R13199, EC 5.3.1.9). Catalysed by glucose-6-phosphate isomerase: ACQCPR_01535.
* D-Glucose 1-phosphate <=> D-Glucose 6-phosphate (R08639, EC 5.4.2.2). Catalysed by phosphoglucomutase: ACQCPR_14985.
* D-Glucose 6-phosphate <=> D-Glucose. ATP + D-Glucose <=> ADP + D-Glucose 6-phosphate (R00299, EC 2.7.1.2). Catalysed by glucokinase: ACQCPR_01510.
* D-Glucose 6-phosphate <=> D-Fructose 6-phosphate (R00771, EC 5.3.1.9). Catalysed by glucose-6-phosphate isomerase: ACQCPR_01535.
* 1D-myo-Inositol 3-phosphate <=> myo-Inositol. 1D-myo-Inositol 3-phosphate + H2O <=> myo-Inositol + Orthophosphate (R01187, EC 3.1.3.25). Catalysed by myo-inositol-1(or 4)-monophosphatase: ACQCPR_05775.
* Starch <=> Maltose + Dextrin. Starch <=> Dextrin + Maltose (R02112, EC 3.2.1.133). Catalysed by cyclomaltodextrinase / maltogenic alpha-amylase / neopullulanase: ACQCPR_09020.
* Maltodextrin <=> Maltose. Maltodextrin + H2O <=> Maltose (R11262, EC 3.2.1.133). Catalysed by cyclomaltodextrinase / maltogenic alpha-amylase / neopullulanase: ACQCPR_09020.
* alpha,alpha-Trehalose <=> D-Glucose. alpha,alpha-Trehalose + Orthophosphate <=> D-Glucose + beta-D-Glucose 1-phosphate (R02727, EC 2.4.1.64). Catalysed by alpha,alpha-trehalose phosphorylase: ACQCPR_09725.
* L-Homoserine <=> O-Succinyl-L-homoserine. Succinyl-CoA + L-Homoserine <=> CoA + O-Succinyl-L-homoserine (R01777, EC 2.3.1.46). Catalysed by homoserine O-succinyltransferase/O-acetyltransferase: metA (ACQCPR_08835).
* O-Succinyl-L-homoserine <=> Succinate + L-Cystathionine. O-Succinyl-L-homoserine + L-Cysteine <=> L-Cystathionine + Succinate (R03260, EC 2.5.1.48). Catalysed by cystathionine gamma-synthase: ACQCPR_02845.
* Succinate <=> Succinyl-CoA. ATP + Succinate + CoA <=> ADP + Orthophosphate + Succinyl-CoA (R00405, EC 6.2.1.5). Catalysed by succinyl-CoA synthetase alpha subunit: sucD (ACQCPR_06405); succinyl-CoA synthetase beta subunit: sucC (ACQCPR_06400).
* Succinate <=> Fumarate. Quinone + Succinate <=> Hydroquinone + Fumarate (R02164, EC 1.3.5.1). Catalysed by succinate dehydrogenase flavoprotein subunit: sdhA (ACQCPR_11935); succinate dehydrogenase iron-sulfur subunit: sdhB (ACQCPR_11930); succinate dehydrogenase cytochrome b subunit: ACQCPR_11940.
* Succinate <=> Succinyl-CoA. Succinyl-CoA + Acetate <=> Acetyl-CoA + Succinate (R10343, EC 2.8.3.18). Catalysed by succinyl-CoA:acetate CoA-transferase: ACQCPR_19465.
* L-Threonine <=> 2-Oxobutanoate. L-Threonine <=> 2-Oxobutanoate + Ammonia (R00996, EC 4.3.1.19). Catalysed by threonine dehydratase: ACQCPR_04950, ilvA.
* Penicillin <=> 6-Aminopenicillanate. Penicillin + H2O <=> Carboxylate + 6-Aminopenicillanate (R02170, EC 3.5.1.11). Catalysed by penicillin G amidase: ACQCPR_17580.
* Fe-coproporphyrin III <=> Coproporphyrin III. Fe-coproporphyrin III + 2 H+ <=> Coproporphyrin III + Fe2+ (R11329, EC 4.99.1.9). Catalysed by protoporphyrin/coproporphyrin ferrochelatase: hemH.
* Aminofructose 6-phosphate <=> Iminoerythrose 4-phosphate. Aminofructose 6-phosphate + D-Ribose 5-phosphate <=> Iminoerythrose 4-phosphate + Sedoheptulose 7-phosphate (R06590, EC 2.2.1.1). Catalysed by transketolase: ACQCPR_04240, ACQCPR_04245, tkt.
* 4,4'-Diapolycopenedial <=> 4,4'-Diapolycopene-4,4'-dioate. 4,4'-Diapolycopenedial + 2 H2O + 2 Acceptor <=> 4,4'-Diapolycopene-4,4'-dioate + 2 Reduced acceptor (R11914, EC 1.2.99.10). Catalysed by 4,4'-diapolycopenoate synthase / 4,4'-diaponeurosporenal dehydrogenase: ACQCPR_05400.
* AMP <=> ADP. ATP + AMP <=> 2 ADP (R00127, EC 2.7.4.3). Catalysed by adenylate kinase: ACQCPR_18970.
* IMP <=> 1-(5'-Phosphoribosyl)-5-formamido-4-imidazolecarboxamide. IMP + H2O <=> 1-(5'-Phosphoribosyl)-5-formamido-4-imidazolecarboxamide (R01127, EC 3.5.4.10). Catalysed by phosphoribosylaminoimidazolecarboxamide formyltransferase / IMP cyclohydrolase: purH (ACQCPR_16165).
* IMP <=> Xanthosine 5'-phosphate. IMP + NAD+ + H2O <=> Xanthosine 5'-phosphate + NADH + H+ (R01130, EC 1.1.1.205). Catalysed by IMP dehydrogenase: guaB (ACQCPR_00055).
* Xanthosine 5'-phosphate <=> Xanthine. Xanthosine 5'-phosphate + Diphosphate <=> Xanthine + 5-Phospho-alpha-D-ribose 1-diphosphate (R02142, EC 2.4.2.22, 2.4.2.8). Catalysed by hypoxanthine phosphoribosyltransferase: hpt (ACQCPR_00365); xanthine phosphoribosyltransferase: ACQCPR_15585.
* Xanthosine 5'-phosphate <=> Xanthosine. Xanthosine 5'-phosphate + H2O <=> Xanthosine + Orthophosphate (R02719, EC 3.1.3.5). Catalysed by 5'-nucleotidase / UDP-sugar diphosphatase: ACQCPR_03935.
* Xanthosine <=> Xanthine. Xanthosine + H2O <=> Xanthine + D-Ribose (R02143, EC 3.2.2.1). Catalysed by purine nucleosidase: ACQCPR_09325.
* Xanthosine <=> Xanthine. Xanthosine + Orthophosphate <=> Xanthine + alpha-D-Ribose 1-phosphate (R02297, EC 2.4.2.1). Catalysed by purine-nucleoside phosphorylase: ACQCPR_01840; purine-nucleoside phosphorylase: deoD (ACQCPR_08620).
* L-Asparagine <=> L-Aspartate. L-Asparagine + H2O <=> L-Aspartate + Ammonia (R00485, EC 3.5.1.1). Catalysed by L-asparaginase: ACQCPR_07685.
* L-Asparagine <=> L-Aspartate. ATP + L-Aspartate + L-Glutamine + H2O <=> AMP + Diphosphate + L-Asparagine + L-Glutamate (R00578, EC 6.3.5.4). Catalysed by asparagine synthase (glutamine-hydrolysing): ACQCPR_04645, asnB (ACQCPR_18150).
* Ethanol <=> Acetaldehyde. Ethanol + NAD+ <=> Acetaldehyde + NADH + H+ (R00754, EC 1.1.1.1). Catalysed by S-(hydroxymethyl)glutathione dehydrogenase / alcohol dehydrogenase: ACQCPR_15365.
* 5-Phosphoribosylamine <=> 5-Phospho-alpha-D-ribose 1-diphosphate. 5-Phosphoribosylamine + Diphosphate + L-Glutamate <=> L-Glutamine + 5-Phospho-alpha-D-ribose 1-diphosphate + H2O (R01072, EC 2.4.2.14). Catalysed by amidophosphoribosyltransferase: purF (ACQCPR_16180).
* L-Leucine <=> 4-Methyl-2-oxopentanoate. L-Leucine + H2O + NAD+ <=> 4-Methyl-2-oxopentanoate + Ammonia + NADH + H+ (R01088, EC 1.4.1.9). Catalysed by leucine dehydrogenase: bcd.
* L-Leucine <=> 4-Methyl-2-oxopentanoate. L-Leucine + 2-Oxoglutarate <=> 4-Methyl-2-oxopentanoate + L-Glutamate (R01090, EC 2.6.1.42). Catalysed by branched-chain amino acid aminotransferase: ACQCPR_04505.
* Butanoyl-CoA <=> Crotonoyl-CoA. Butanoyl-CoA + FAD <=> FADH2 + Crotonoyl-CoA (R01175, EC 1.3.8.1, 1.3.8.7). Catalysed by butyryl-CoA dehydrogenase: ACQCPR_03385; acyl-CoA dehydrogenase: ACQCPR_02815.
* alpha-D-Glucose <=> beta-D-Glucose (R01602, EC 5.1.3.3). Catalysed by aldose 1-epimerase: ACQCPR_01990.
* beta-D-Glucose <=> beta-D-Glucose 6-phosphate. ATP + beta-D-Glucose <=> ADP + beta-D-Glucose 6-phosphate (R01600, EC 2.7.1.2). Catalysed by glucokinase: ACQCPR_01510.
* Apo-[acyl-carrier protein] <=> Acyl-carrier protein. CoA + Apo-[acyl-carrier protein] <=> Adenosine 3',5'-bisphosphate + Acyl-carrier protein (R01625, EC 2.7.8.7). Catalysed by holo-[acyl-carrier protein] synthase: acpS (ACQCPR_17360).
* alpha-D-Glucose <=> alpha-D-Glucose 6-phosphate. ATP + alpha-D-Glucose <=> ADP + alpha-D-Glucose 6-phosphate (R01786, EC 2.7.1.2). Catalysed by glucokinase: ACQCPR_01510.
* N-Acetylornithine <=> N-Acetyl-L-glutamate 5-semialdehyde. N-Acetylornithine + 2-Oxoglutarate <=> N-Acetyl-L-glutamate 5-semialdehyde + L-Glutamate (R02283, EC 2.6.1.11). Catalysed by acetylornithine/N-succinyldiaminopimelate aminotransferase: ACQCPR_03735.
* Prunasin <=> Mandelonitrile. Prunasin + H2O <=> Mandelonitrile + D-Glucose (R02558, EC 3.2.1.21). Catalysed by beta-glucosidase: ACQCPR_13750.
* N6-Acetyl-LL-2,6-diaminoheptanedioate <=> LL-2,6-Diaminoheptanedioate. N6-Acetyl-LL-2,6-diaminoheptanedioate + H2O <=> Acetate + LL-2,6-Diaminoheptanedioate (R02733, EC 3.5.1.47). Catalysed by N-acetyldiaminopimelate deacetylase: ACQCPR_18155.
* Prunasin <=> Amygdalin. Prunasin + D-Glucose <=> Amygdalin + H2O (R02985, EC 3.2.1.21). Catalysed by beta-glucosidase: ACQCPR_13750.
* (S)-3-Hydroxybutanoyl-CoA <=> Crotonoyl-CoA. (S)-3-Hydroxybutanoyl-CoA <=> Crotonoyl-CoA + H2O (R03026, EC 4.2.1.150). Catalysed by short-chain-enoyl-CoA hydratase: ACQCPR_14555.
* (S)-2-Methylbutanoyl-CoA <=> 2-Methylbut-2-enoyl-CoA. (S)-2-Methylbutanoyl-CoA + Acceptor <=> 2-Methylbut-2-enoyl-CoA + Reduced acceptor (R03172, EC 1.3.8.1, 1.3.8.7). Catalysed by butyryl-CoA dehydrogenase: ACQCPR_03385; acyl-CoA dehydrogenase: ACQCPR_02815.
* Links (S)-2-Methylbutanoyl-CoA and CoA. (S)-2-Methylbutanoyl-CoA + Enzyme N6-(dihydrolipoyl)lysine <=> CoA + [Dihydrolipoyllysine-residue (2-methylpropanoyl)transferase] S-(2-methylbutanoyl)dihydrolipoyllysine (R03174, EC 2.3.1.168). Catalysed by 2-oxoisovalerate dehydrogenase E2 component (dihydrolipoyl transacylase): ACQCPR_10710.
* 5-Phosphoribosylamine <=> 5'-Phosphoribosylglycinamide. ATP + 5-Phosphoribosylamine + Glycine <=> ADP + Orthophosphate + 5'-Phosphoribosylglycinamide (R04144, EC 6.3.4.13). Catalysed by phosphoribosylamine---glycine ligase: purD (ACQCPR_16160).
* 5'-Phosphoribosylglycinamide <=> 5'-Phosphoribosyl-N-formylglycinamide. 10-Formyltetrahydrofolate + 5'-Phosphoribosylglycinamide <=> Tetrahydrofolate + 5'-Phosphoribosyl-N-formylglycinamide (R04325, EC 2.1.2.2). Catalysed by phosphoribosylglycinamide formyltransferase 1: purN (ACQCPR_16170).
* 5'-Phosphoribosyl-N-formylglycinamide <=> 2-(Formamido)-N1-(5'-phosphoribosyl)acetamidine. ATP + 5'-Phosphoribosyl-N-formylglycinamide + L-Glutamine + H2O <=> ADP + Orthophosphate + 2-(Formamido)-N1-(5'-phosphoribosyl)acetamidine + L-Glutamate (R04463, EC 6.3.5.3). Catalysed by phosphoribosylformylglycinamidine synthase subunit PurS: purS (ACQCPR_16195); phosphoribosylformylglycinamidine synthase subunit PurQ / glutaminase: purQ; phosphoribosylformylglycinamidine synthase subunit PurL: purL (ACQCPR_16185).
* 2-(Formamido)-N1-(5'-phosphoribosyl)acetamidine <=> Aminoimidazole ribotide. ATP + 2-(Formamido)-N1-(5'-phosphoribosyl)acetamidine <=> ADP + Orthophosphate + Aminoimidazole ribotide (R04208, EC 6.3.3.1). Catalysed by phosphoribosylformylglycinamidine cyclo-ligase: purM (ACQCPR_16175).
* Aminoimidazole ribotide <=> 5-Carboxyamino-1-(5-phospho-D-ribosyl)imidazole. ATP + Aminoimidazole ribotide + HCO3- <=> ADP + Orthophosphate + 5-Carboxyamino-1-(5-phospho-D-ribosyl)imidazole (R07404, EC 6.3.4.18). Catalysed by 5-(carboxyamino)imidazole ribonucleotide synthase: purK (ACQCPR_16210).
* 5-Carboxyamino-1-(5-phospho-D-ribosyl)imidazole <=> 1-(5-Phospho-D-ribosyl)-5-amino-4-imidazolecarboxylate (R07405, EC 5.4.99.18). Catalysed by 5-(carboxyamino)imidazole ribonucleotide mutase: purE (ACQCPR_16215).
* 1-(5-Phospho-D-ribosyl)-5-amino-4-imidazolecarboxylate <=> 1-(5'-Phosphoribosyl)-5-amino-4-(N-succinocarboxamide)-imidazole. ATP + 1-(5-Phospho-D-ribosyl)-5-amino-4-imidazolecarboxylate + L-Aspartate <=> ADP + Orthophosphate + 1-(5'-Phosphoribosyl)-5-amino-4-(N-succinocarboxamide)-imidazole (R04591, EC 6.3.2.6). Catalysed by phosphoribosylaminoimidazole-succinocarboxamide synthase: purC (ACQCPR_16200).
* 1-(5'-Phosphoribosyl)-5-amino-4-(N-succinocarboxamide)-imidazole <=> 1-(5'-Phosphoribosyl)-5-amino-4-imidazolecarboxamide. 1-(5'-Phosphoribosyl)-5-amino-4-(N-succinocarboxamide)-imidazole <=> Fumarate + 1-(5'-Phosphoribosyl)-5-amino-4-imidazolecarboxamide (R04559, EC 4.3.2.2). Catalysed by adenylosuccinate lyase: purB (ACQCPR_16205).
* 1-(5'-Phosphoribosyl)-5-amino-4-imidazolecarboxamide <=> 1-(5'-Phosphoribosyl)-5-formamido-4-imidazolecarboxamide. 10-Formyltetrahydrofolate + 1-(5'-Phosphoribosyl)-5-amino-4-imidazolecarboxamide <=> Tetrahydrofolate + 1-(5'-Phosphoribosyl)-5-formamido-4-imidazolecarboxamide (R04560, EC 2.1.2.3). Catalysed by phosphoribosylaminoimidazolecarboxamide formyltransferase / IMP cyclohydrolase: purH.
* N6-Acetyl-LL-2,6-diaminoheptanedioate <=> N-Acetyl-L-2-amino-6-oxopimelate. N6-Acetyl-LL-2,6-diaminoheptanedioate + 2-Oxoglutarate <=> N-Acetyl-L-2-amino-6-oxopimelate + L-Glutamate (R04467, EC 2.6.1.-). Catalysed by aminotransferase: ACQCPR_04575.
* 2-Octaprenyl-6-methoxy-1,4-benzoquinone <=> 2-Octaprenyl-3-methyl-6-methoxy-1,4-benzoquinone. 2-Octaprenyl-6-methoxy-1,4-benzoquinone + S-Adenosyl-L-methionine <=> 2-Octaprenyl-3-methyl-6-methoxy-1,4-benzoquinone + S-Adenosyl-L-homocysteine (R04990). Catalysed by demethylmenaquinone methyltransferase / 2-methoxy-6-polyprenyl-1,4-benzoquinol methylase: ACQCPR_07770.
* UDP-glucose <=> D-Glucose 1-phosphate. UTP + D-Glucose 1-phosphate <=> Diphosphate + UDP-glucose (R00289, EC 2.7.7.9). Catalysed by UTP--glucose-1-phosphate uridylyltransferase: galU (ACQCPR_04670).
* D-Fructose <=> D-Fructose 6-phosphate. ATP + D-Fructose <=> ADP + D-Fructose 6-phosphate (R00760, EC 2.7.1.4). Catalysed by fructokinase: ACQCPR_05680.
* Sucrose <=> D-Fructose. Sucrose + H2O <=> D-Fructose + D-Glucose (R00801, EC 3.2.1.20). Catalysed by alpha-glucosidase: ACQCPR_09045.
* (S)-3-Methyl-2-oxopentanoic acid + Enzyme N6-(lipoyl)lysine <=> [Dihydrolipoyllysine-residue (2-methylpropanoyl)transferase] S-(2-methylbutanoyl)dihydrolipoyllysine + CO2 (R04225, EC 1.2.4.4). Catalysed by 2-oxoisovalerate dehydrogenase E1 component subunit alpha: ACQCPR_10720; 2-oxoisovalerate dehydrogenase E1 component subunit beta: ACQCPR_10715.
* Enzyme N6-(dihydrolipoyl)lysine + NAD+ <=> Enzyme N6-(lipoyl)lysine + NADH + H+ (R07618, EC 1.8.1.4). Catalysed by dihydrolipoyl dehydrogenase: lpdA.

Other genes on the map:
* ACQCPR_07305: nitric oxide synthase oxygenase [K00491; EC 1.14.14.47]
* plsX (ACQCPR_06305): (GenBank) phosphate acyltransferase PlsX [K03621; EC 2.3.1.274]

The pathway described above: Biosynthesis of secondary metabolites - Psychrobacillus psychrodurans
KEGG pathway ppsn01110

Modules complete in this genome:
* Lysine biosynthesis, DAP aminotransferase pathway, aspartate => lysine (M00527)
* Valine/isoleucine biosynthesis, pyruvate => valine / 2-oxobutanoate => isoleucine (M00019)
* Cysteine biosynthesis, serine => cysteine (M00021)
* Shikimate pathway, phosphoenolpyruvate + erythrose-4P => chorismate (M00022)
* Tryptophan biosynthesis, chorismate => tryptophan (M00023)
* Histidine biosynthesis, PRPP => histidine (M00026)
* Glyoxylate cycle (M00012)
* Pantothenate biosynthesis, valine/L-aspartate => pantothenate (M00119)
* Threonine biosynthesis, aspartate => homoserine => threonine (M00018)
* Leucine biosynthesis, 2-oxoisovalerate => 2-oxoisocaproate (M00432)
